De Novo Triacylglycerol Biosynthesis TG(16:1(9Z)/20:4(5Z,8Z,11Z,14Z)/20:4(5Z,8Z,11Z,14Z)) (SMP0096039, PW097062)

Organism: Drosophila melanogaster
Category: Metabolite Pathway / Metabolic

Description:
A triglyceride (TG, triacylglycerol, TAG, or triacylglyceride) is an ester derived from glycerol and three fatty acids. Triglycerides are the main constituents of body fat in humans and other animals, as well as vegetable fat (Wikipedia). De novo biosynthesis of triglycerides is also known as the phosphatidic acid pathway. All membrane-localized enzymes are coloured dark green in the image. First, dihydroxyacetone phosphate (or glycerone phosphate) from glycolysis is used by the cytoplasmic enzyme glycerol-3-phosphate dehydrogenase [NAD(+)] to synthesize sn-glycerol 3-phosphate. Second, the mitochondrial outer membrane enzyme glycerol-3-phosphate acyltransferase esterifies an acyl-group to the sn-1 position of sn-glycerol 3-phosphate to form 1-acyl-sn-glycerol 3-phosphate (lysophosphatidic acid or LPA). The next three steps are localized to the endoplasmic reticulum membrane. The enzyme 1-acyl-sn-glycerol-3-phosphate acyltransferase converts LPA into phosphatidic acid (1,2-diacyl-sn-glycerol 3-phosphate) by esterifying an acyl-group to the sn-2 position of the glycerol backbone. Next, phosphatidate phosphatase catalyzes the conversion of phosphatidic acid into diacylglycerol. Last, the enzyme diacylglycerol O-acyltransferase synthesizes triacylglycerol from diacylglycerol and a fatty acyl-CoA.

Proteins:
Putative phosphatidate phosphatase (wun, Q9V576); BcDNA.GH07066 (mino, Q9Y137); O-acyltransferase (CG8112, Q8MYW9); 1-acyl-sn-glycerol-3-phosphate acyltransferase (Agpat1, Q9VYJ4); Glycerol-3-phosphate dehydrogenase [NAD(+)], cytoplasmic (Gpdh, Q9VML0)

Metabolites:
Arachidonyl-CoA; Coenzyme A; DG(16:1(9Z)/20:4(5Z,8Z,11Z,14Z)/0:0); Dihydroxyacetone phosphate; Glycerol 3-phosphate; Hydrogen Ion; LPA(16:1(9Z)/0:0); NAD; NADH; PA(16:1(9Z)/20:4(5Z,8Z,11Z,14Z)); Palmitoleyl-CoA; Phosphate; TG(16:1(9Z)/20:4(5Z,8Z,11Z,14Z)/20:4(5Z,8Z,11Z,14Z))[iso3]; Water

Steps:
1. NADH + Dihydroxyacetone phosphate + Hydrogen Ion => NAD + Glycerol 3-phosphate; catalyst: Glycerol-3-phosphate dehydrogenase [NAD(+)], cytoplasmic (Gpdh)
2. Palmitoleyl-CoA + Glycerol 3-phosphate => Coenzyme A + LPA(16:1(9Z)/0:0); catalyst: BcDNA.GH07066 (mino)
3. Transport: LPA(16:1(9Z)/0:0) [Mitochondrial Outer Membrane] => LPA(16:1(9Z)/0:0) [Endoplasmic Reticulum Membrane]
4. LPA(16:1(9Z)/0:0) + Arachidonyl-CoA => Coenzyme A + PA(16:1(9Z)/20:4(5Z,8Z,11Z,14Z)); catalyst: 1-acyl-sn-glycerol-3-phosphate acyltransferase (Agpat1)
5. Water + PA(16:1(9Z)/20:4(5Z,8Z,11Z,14Z)) => DG(16:1(9Z)/20:4(5Z,8Z,11Z,14Z)/0:0) + Phosphate; catalyst: Phosphatidate phosphatase (wun)
6. Arachidonyl-CoA + DG(16:1(9Z)/20:4(5Z,8Z,11Z,14Z)/0:0) => Coenzyme A + TG(16:1(9Z)/20:4(5Z,8Z,11Z,14Z)/20:4(5Z,8Z,11Z,14Z))[iso3]; catalyst: O-acyltransferase (CG8112)

Linked pathways:
Glycolysis via Dihydroxyacetone phosphate

References:
PMID 8944226, PMID 21676256, PMID 21985965, PMID 10731132, PMID 12537568, PMID 12537572, PMID 8985246